AGORA2 Shigella flexneri SFJ17B: Glycine, serine, alanine, and threonine metabolism
Organism: Shigella flexneri SFJ17B
17 reactions and 21 genes.

- L-aspartate + ATP → 4-Phospho-L-aspartate + ADP in the cytosol. aspartate kinase, irreversible, encoded by 754092.3.4626.peg or 754092.3.5082.peg.
- L-Aspartate 4-semialdehyde + NADP+ + phosphate ⇌ 4-Phospho-L-aspartate + H+ + NADPH in the cytosol. aspartate-semialdehyde dehydrogenase (EC 1.2.1.11), encoded by 754092.3.4466_2.peg. MetaNetX MNXR832.
- L-homoserine + NAD+ ⇌ L-Aspartate 4-semialdehyde + H+ + NADH in the cytosol. homoserine dehydrogenase (NADH) (EC 1.1.1.3), encoded by 754092.3.5082_1.peg. MetaNetX MNXR3044.
- L-homoserine + NADP+ ⇌ L-Aspartate 4-semialdehyde + H+ + NADPH in the cytosol. homoserine dehydrogenase (NADPH) (EC 1.1.1.3), encoded by 754092.3.5082.peg. MetaNetX MNXR3045.
- ATP + L-homoserine → ADP + H+ + O-phosphonato-L-homoserine(2-) in the cytosol. homoserine kinase (EC 2.7.1.39), encoded by 754092.3.5083_6.peg. Rhea 13988; KEGG R01771; MetaNetX MNXR100737.
- H2O + O-phosphonato-L-homoserine(2-) → phosphate + L-threonine in the cytosol. Threonine Synthase (EC 4.2.3.1), encoded by 754092.3.5084.peg. KEGG R01466; MetaNetX MNXR104846.
- L-threonine → Acetaldehyde + Glycine in the cytosol. Threonine aldolase, encoded by 754092.3.916.peg.
- Glycine + H+ + Lipoylprotein → S-Aminomethyldihydrolipoylprotein + CO2 in the cytosol. glycine-cleavage complex (EC 1.4.4.2), encoded by SFJ1713_RS16750. MetaNetX MNXR55549.
- S-Aminomethyldihydrolipoylprotein + 5,6,7,8-Tetrahydrofolate → Dihydrolipolprotein + 5,10-Methylenetetrahydrofolate + Ammonium in the cytosol. glycine cleavage complex (EC 2.1.2.10), encoded by SFJ1713_RS16760 and SFJ1713_RS16755. MetaNetX MNXR82977.
- Dihydrolipolprotein + NAD+ → H+ + Lipoylprotein + NADH in the cytosol. glycine-cleavage complex (EC 1.8.1.4), encoded by SFJ1713_RS00170 or (SFJ1713_RS16750 and SFJ1713_RS16755) or (unknown gene and SFJ1713_RS16755 and unknown gene). MetaNetX MNXR2572.
- L-serine + 5,6,7,8-Tetrahydrofolate ⇌ Glycine + H2O + 5,10-Methylenetetrahydrofolate in the cytosol. Glycine Hydroxymethyltransferase, Reversible (EC 2.1.2.1), encoded by 754092.3.2948.peg. Rhea 15484; KEGG R00945; MetaNetX MNXR100142.
- Acetyl-CoA + Glycine ⇌ L-2-amino-3-oxobutanoic acid + CoA in the cytosol. glycine C-acetyltransferase (EC 2.3.1.29), encoded by 754092.3.3434_5.peg or 754092.3.4251_4.peg. MetaNetX MNXR69171.
- NAD+ + L-threonine → L-2-amino-3-oxobutanoic acid + H+ + NADH in the cytosol. L-threonine dehydrogenase (EC 1.1.1.103), encoded by 754092.3.4252.peg. MetaNetX MNXR69968.
- L-threonine → 2-Oxobutanoate + Ammonium in the cytosol. L-Threonine Deaminase (EC 4.3.1.19), encoded by 754092.3.3588_2.peg or 754092.3.4031_3.peg. KEGG R00996; MetaNetX MNXR104714.
- 3-phosphonatooxypyruvate(3-) + L-glutamate → 2-Oxoglutarate + O-Phospho-L-serine in the cytosol. Phosphoserine Transaminase (EC 2.6.1.52), encoded by 754092.3.959_2.peg. Rhea 14332; KEGG R04173; MetaNetX MNXR103225.
- H2O + O-Phospho-L-serine → phosphate + L-serine in the cytosol. Phosphoserine Phosphatase (L-Serine) (EC 3.1.3.3), encoded by 754092.3.2958_6.peg or 754092.3.5065_4.peg. Rhea 21211; KEGG R00582; MetaNetX MNXR103260.
- D-serine → Ammonium + Pyruvate in the cytosol. d_Serine deaminase (EC 4.3.1.18), encoded by SFJ1713_RS13940. MetaNetX MNXR84189.